AGORA2 Enterococcus faecalis B1696: Fructose and mannose metabolism
Organism: Enterococcus faecalis B1696
11 reactions and 9 genes.

1. D-Fructose 1-Phosphate D-Glyceraldehyde-3-Phosphate-Lyase (FBA2), EC 4.1.2.13
   D-Fructose 1-phosphate <-> Dihydroxyacetone phosphate + D-Glyceraldehyde  (cytosol)
   Genes: S9G_RS09840
   Rhea 30854; KEGG R02568; MetaNetX MNXR99460

2. Rhamnulose-1-phosphate aldolase (RMPA), EC 4.1.2.19
   L-Rhamnulose 1-phosphate <-> Dihydroxyacetone phosphate + (S)-lactaldehyde  (cytosol)
   Genes: S9G_RS06250
   MetaNetX MNXR84117

3. Hexokinase (D-Mannose:ATP) (HEX4), EC 2.7.1.1, 2.7.1.7
   ATP + D-Mannose -> ADP + H+ + D-Mannose 6-phosphate  (cytosol)
   Rhea 11031; KEGG R01326; MetaNetX MNXR95795

4. Mannose-6-Phosphate Isomerase (MAN6PI), EC 5.3.1.8
   D-Mannose 6-phosphate <-> D-Fructose 6-phosphate  (cytosol)
   Genes: S9G_RS15920
   KEGG R01819; MetaNetX MNXR101382

5. mannitol-1-phosphate 5-dehydrogenase (M1PD), EC 1.1.1.17
   D-Mannitol 1-phosphate + NAD+ <-> D-Fructose 6-phosphate + H+ + NADH  (cytosol)
   Genes: S9G_RS06145
   MetaNetX MNXR83262

6. sorbitol-6-phosphate dehydrogenase (SBTPD), EC 1.1.1.140
   NAD+ + D-Sorbitol 6-phosphate <-> D-Fructose 6-phosphate + H+ + NADH  (cytosol)
   Genes: S9G_RS04150
   MetaNetX MNXR84172

7. Phosphomannomutase (PMANM), EC 5.4.2.8
   D-Mannose 1-phosphate <-> D-Mannose 6-phosphate  (cytosol)
   Genes: S9G_RS15300
   Rhea 11143; KEGG R01818; MetaNetX MNXR101729

8. L-rhamnose isomerase (RMI), EC 5.3.1.14
   L-Rhamnose <-> L-Rhamnulose  (cytosol)
   Genes: S9G_RS06245
   MetaNetX MNXR4630

9. rhamnulokinase (RMK), EC 2.7.1.5
   ATP + L-Rhamnulose -> ADP + H+ + L-Rhamnulose 1-phosphate  (cytosol)
   Genes: S9G_RS06240
   MetaNetX MNXR4631

10. xylose isomerase (XYLI2), EC 5.3.1.5
   D-glucose <-> D-Fructose  (cytosol)
   Genes: S9G_RS06815
   MetaNetX MNXR93649

11. Hexokinase (D-Fructose:ATP) (HEX7), EC 2.7.1.1, 2.7.1.4
   ATP + D-Fructose -> ADP + D-Fructose 6-phosphate + H+  (cytosol)
   KEGG R00867; MetaNetX MNXR100614

Genes: S9G_RS09840, S9G_RS06145, S9G_RS15920, S9G_RS15300, S9G_RS06245, S9G_RS06240, S9G_RS06250, S9G_RS04150, S9G_RS06815